Generic genome-scale metabolic model of Homo sapiens (QuantitativeBiology/ai-hackathon-humangem): Keratan sulfate degradation
Organism: Homo sapiens
76 reactions and 13 genes.

1. alpha-L-fucosidase (keratan sulfate I) (MAR07373), EC 3.2.1.51
   H2O + keratan sulfate I → 6-deoxy-L-galactose + keratan sulfate I, degradation product 1  (extracellular)
   Genes: FUCA2 or FUCA1

2. alpha-L-fucosidase (keratan sulfate I) (MAR07375), EC 3.2.1.51
   H2O + keratan sulfate I → 6-deoxy-L-galactose + keratan sulfate I, degradation product 1  (lysosome)
   Genes: FUCA2 or FUCA1

3. aspartylglucosaminidase (keratan sulfate I, degradation product 1) (MAR07376), EC 3.5.1.26
   H2O + keratan sulfate I, degradation product 1 → [protein]-L-asparagine + keratan sulfate I, degradation product 2  (lysosome)
   Genes: AGA

4. endo-beta-N-acetylglucosaminidase (keratan sulfate I, degradation product 2) (MAR07377), EC 3.2.1.96
   H2O + keratan sulfate I, degradation product 2 → keratan sulfate I, degradation product 3 + N-acetylglucosamine  (lysosome)
   Genes: ENGASE

5. N-acetylgalactosamine-6-sulfatase (keratan sulfate I, degradation product 3) (MAR07378), EC 3.1.6.4, 3.2.1.18, 3.2.1.23, 3.4.16.5
   H2O + keratan sulfate I, degradation product 3 → keratan sulfate I, degradation product 4 + N-acetylneuraminate  (lysosome)
   Genes: CTSA and GALNS and GLB1 and NEU1

6. N-acetylgalactosamine-6-sulfatase (keratan sulfate I, degradation product 4) (MAR07379), EC 3.1.6.4, 3.2.1.18, 3.2.1.23, 3.4.16.5
   H2O + keratan sulfate I, degradation product 4 → H+ + keratan sulfate I, degradation product 5 + sulfate  (lysosome)
   Genes: CTSA and GALNS and GLB1 and NEU1

7. N-acetylgalactosamine-6-sulfatase (keratan sulfate I, degradation product 5) (MAR07380), EC 3.1.6.4, 3.2.1.18, 3.2.1.23, 3.4.16.5
   2 H2O + keratan sulfate I, degradation product 5 → 2 galactose + keratan sulfate I, degradation product 6  (lysosome)
   Genes: CTSA and GALNS and GLB1 and NEU1

8. glucosamine (N-acetyl)-6-sulfatase (keratan sulfate I, degradation product 6) (MAR07381), EC 3.1.6.14
   H2O + keratan sulfate I, degradation product 6 → H+ + keratan sulfate I, degradation product 7 + sulfate  (lysosome)
   Genes: GNS

9. beta-N-acetylhexosaminidase (keratan sulfate I, degradation product 7) (MAR07383), EC 3.2.1.52
   2 H2O + keratan sulfate I, degradation product 7 → keratan sulfate I, degradation product 8 + 2 N-acetylglucosamine  (lysosome)
   Genes: HEXB or HEXD or HEXA

10. N-acetylgalactosamine-6-sulfatase (keratan sulfate I, degradation product 8) (MAR07384), EC 3.1.6.4, 3.2.1.18, 3.2.1.23, 3.4.16.5
   H2O + keratan sulfate I, degradation product 8 → galactose + keratan sulfate I, degradation product 9  (lysosome)
   Genes: CTSA and GALNS and GLB1 and NEU1

11. glucosamine (N-acetyl)-6-sulfatase (keratan sulfate I, degradation product 9) (MAR07385), EC 3.1.6.14
   H2O + keratan sulfate I, degradation product 9 → H+ + keratan sulfate I, degradation product 10 + sulfate  (lysosome)
   Genes: GNS

12. beta-N-acetylhexosaminidase (keratan sulfate I, degradation product 10) (MAR07386), EC 3.2.1.52
   H2O + keratan sulfate I, degradation product 10 → keratan sulfate I, degradation product 11 + N-acetylglucosamine  (lysosome)
   Genes: HEXB or HEXD or HEXA

13. N-acetylgalactosamine-6-sulfatase (keratan sulfate I, degradation product 11) (MAR07388), EC 3.1.6.4, 3.2.1.18, 3.2.1.23, 3.4.16.5
   H2O + keratan sulfate I, degradation product 11 → galactose + keratan sulfate I, degradation product 12  (lysosome)
   Genes: CTSA and GALNS and GLB1 and NEU1

14. glucosamine (N-acetyl)-6-sulfatase (keratan sulfate I, degradation product 12) (MAR07389), EC 3.1.6.14
   H2O + keratan sulfate I, degradation product 12 → H+ + keratan sulfate I, degradation product 13 + sulfate  (lysosome)
   Genes: GNS

15. beta-N-acetylhexosaminidase (keratan sulfate I, degradation product 13) (MAR07390), EC 3.2.1.52
   H2O + keratan sulfate I, degradation product 13 → keratan sulfate I, degradation product 14 + N-acetylglucosamine  (lysosome)
   Genes: HEXB or HEXD or HEXA

16. N-acetylgalactosamine-6-sulfatase (keratan sulfate I, degradation product 14) (MAR07392), EC 3.1.6.4, 3.2.1.18, 3.2.1.23, 3.4.16.5
   H2O + keratan sulfate I, degradation product 14 → galactose + keratan sulfate I, degradation product 15  (lysosome)
   Genes: CTSA and GALNS and GLB1 and NEU1

17. glucosamine (N-acetyl)-6-sulfatase (keratan sulfate I, degradation product 15) (MAR07393), EC 3.1.6.14
   H2O + keratan sulfate I, degradation product 15 → H+ + keratan sulfate I, degradation product 16 + sulfate  (lysosome)
   Genes: GNS

18. beta-N-acetylhexosaminidase (keratan sulfate I, degradation product 16) (MAR07394), EC 3.2.1.52
   H2O + keratan sulfate I, degradation product 16 → keratan sulfate I, degradation product 17 + N-acetylglucosamine  (lysosome)
   Genes: HEXB or HEXD or HEXA

19. N-acetylgalactosamine-6-sulfatase (keratan sulfate I, degradation product 17) (MAR07396), EC 3.1.6.4, 3.2.1.18, 3.2.1.23, 3.4.16.5
   H2O + keratan sulfate I, degradation product 17 → galactose + keratan sulfate I, degradation product 18  (lysosome)
   Genes: CTSA and GALNS and GLB1 and NEU1

20. glucosamine (N-acetyl)-6-sulfatase (keratan sulfate I, degradation product 18) (MAR07397), EC 3.1.6.14
   H2O + keratan sulfate I, degradation product 18 → H+ + keratan sulfate I, degradation product 19 + sulfate  (lysosome)
   Genes: GNS

21. beta-N-acetylhexosaminidase (keratan sulfate I, degradation product 19) (MAR07399), EC 3.2.1.52
   H2O + keratan sulfate I, degradation product 19 → keratan sulfate I, degradation product 20 + N-acetylglucosamine  (lysosome)
   Genes: HEXB or HEXD or HEXA

22. N-acetylgalactosamine-6-sulfatase (keratan sulfate I, degradation product 20) (MAR07400), EC 3.1.6.4, 3.2.1.18, 3.2.1.23, 3.4.16.5
   H2O + keratan sulfate I, degradation product 20 → galactose + keratan sulfate I, degradation product 21  (lysosome)
   Genes: CTSA and GALNS and GLB1 and NEU1

23. glucosamine (N-acetyl)-6-sulfatase (keratan sulfate I, degradation product 21) (MAR07401), EC 3.1.6.14
   H2O + keratan sulfate I, degradation product 21 → H+ + keratan sulfate I, degradation product 22 + sulfate  (lysosome)
   Genes: GNS

24. beta-N-acetylhexosaminidase (keratan sulfate I, degradation product 22) (MAR07402), EC 3.2.1.52
   H2O + keratan sulfate I, degradation product 22 → keratan sulfate I, degradation product 23 + N-acetylglucosamine  (lysosome)
   Genes: HEXB or HEXD or HEXA

25. N-acetylgalactosamine-6-sulfatase (keratan sulfate I, degradation product 23) (MAR07404), EC 3.1.6.4, 3.2.1.18, 3.2.1.23, 3.4.16.5
   H2O + keratan sulfate I, degradation product 23 → galactose + keratan sulfate I, degradation product 24  (lysosome)
   Genes: CTSA and GALNS and GLB1 and NEU1

26. glucosamine (N-acetyl)-6-sulfatase (keratan sulfate I, degradation product 24) (MAR07405), EC 3.1.6.14
   H2O + keratan sulfate I, degradation product 24 → H+ + keratan sulfate I, degradation product 25 + sulfate  (lysosome)
   Genes: GNS

27. beta-N-acetylhexosaminidase (keratan sulfate I, degradation product 25) (MAR07406), EC 3.2.1.52
   H2O + keratan sulfate I, degradation product 25 → keratan sulfate I, degradation product 26 + N-acetylglucosamine  (lysosome)
   Genes: HEXB or HEXD or HEXA

28. N-acetylgalactosamine-6-sulfatase (keratan sulfate I, degradation product 26) (MAR07408), EC 3.1.6.4, 3.2.1.18, 3.2.1.23, 3.4.16.5
   H2O + keratan sulfate I, degradation product 26 → galactose + keratan sulfate I, degradation product 27  (lysosome)
   Genes: CTSA and GALNS and GLB1 and NEU1

29. glucosamine (N-acetyl)-6-sulfatase (keratan sulfate I, degradation product 27) (MAR07409), EC 3.1.6.14
   H2O + keratan sulfate I, degradation product 27 → H+ + keratan sulfate I, degradation product 28 + sulfate  (lysosome)
   Genes: GNS

30. beta-N-acetylhexosaminidase (keratan sulfate I, degradation product 28) (MAR07410), EC 3.2.1.52
   H2O + keratan sulfate I, degradation product 28 → keratan sulfate I, degradation product 29 + N-acetylglucosamine  (lysosome)
   Genes: HEXB or HEXD or HEXA

31. N-acetylgalactosamine-6-sulfatase (keratan sulfate I, degradation product 29) (MAR07412), EC 3.1.6.4, 3.2.1.18, 3.2.1.23, 3.4.16.5
   H2O + keratan sulfate I, degradation product 29 → galactose + keratan sulfate I, degradation product 30  (lysosome)
   Genes: CTSA and GALNS and GLB1 and NEU1

32. glucosamine (N-acetyl)-6-sulfatase (keratan sulfate I, degradation product 30) (MAR07413), EC 3.1.6.14
   H2O + keratan sulfate I, degradation product 30 → H+ + keratan sulfate I, degradation product 31 + sulfate  (lysosome)
   Genes: GNS

33. beta-N-acetylhexosaminidase (keratan sulfate I, degradation product 31) (MAR07414), EC 3.2.1.52
   H2O + keratan sulfate I, degradation product 31 → keratan sulfate I, degradation product 32 + N-acetylglucosamine  (lysosome)
   Genes: HEXB or HEXD or HEXA

34. N-acetylgalactosamine-6-sulfatase (keratan sulfate I, degradation product 32) (MAR07416), EC 3.1.6.4, 3.2.1.18, 3.2.1.23, 3.4.16.5
   H2O + keratan sulfate I, degradation product 32 → galactose + keratan sulfate I, degradation product 33  (lysosome)
   Genes: CTSA and GALNS and GLB1 and NEU1

35. glucosamine (N-acetyl)-6-sulfatase (keratan sulfate I, degradation product 33) (MAR07417), EC 3.1.6.14
   H2O + keratan sulfate I, degradation product 33 → H+ + keratan sulfate I, degradation product 34 + sulfate  (lysosome)
   Genes: GNS

36. beta-N-acetylhexosaminidase (keratan sulfate I, degradation product 34) (MAR07419), EC 3.2.1.52
   H2O + keratan sulfate I, degradation product 34 → keratan sulfate I, degradation product 35 + N-acetylglucosamine  (lysosome)
   Genes: HEXB or HEXD or HEXA

37. N-acetylgalactosamine-6-sulfatase (keratan sulfate I, degradation product 35) (MAR07420), EC 3.1.6.4, 3.2.1.18, 3.2.1.23, 3.4.16.5
   H2O + keratan sulfate I, degradation product 35 → galactose + keratan sulfate I, degradation product 36  (lysosome)
   Genes: CTSA and GALNS and GLB1 and NEU1

38. glucosamine (N-acetyl)-6-sulfatase (keratan sulfate I, degradation product 36) (MAR07421), EC 3.1.6.14
   H2O + keratan sulfate I, degradation product 36 → H+ + keratan sulfate I, degradation product 37 + sulfate  (lysosome)
   Genes: GNS

39. beta-N-acetylhexosaminidase (keratan sulfate I, degradation product 37) (MAR07422), EC 3.2.1.52
   H2O + keratan sulfate I, degradation product 37 → keratan sulfate I, degradation product 38 + N-acetylglucosamine  (lysosome)
   Genes: HEXB or HEXD or HEXA

40. N-acetylgalactosamine-6-sulfatase (keratan sulfate I, degradation product 38) (MAR07424), EC 3.1.6.4, 3.2.1.18, 3.2.1.23, 3.4.16.5
   H2O + keratan sulfate I, degradation product 38 → galactose + keratan sulfate I, degradation product 39  (lysosome)
   Genes: CTSA and GALNS and GLB1 and NEU1

41. beta-N-acetylhexosaminidase (keratan sulfate I, degradation product 39) (MAR07425), EC 3.2.1.52
   H2O + keratan sulfate I, degradation product 39 → keratan sulfate I, degradation product 40 + N-acetylglucosamine  (lysosome)
   Genes: HEXB or HEXD or HEXA

42. N-acetylgalactosamine-6-sulfatase (keratan sulfate I, degradation product 40) (MAR07426), EC 3.1.6.4, 3.2.1.18, 3.2.1.23, 3.4.16.5
   H2O + keratan sulfate I, degradation product 40 → galactose + keratan sulfate I, degradation product 41  (lysosome)
   Genes: CTSA and GALNS and GLB1 and NEU1

43. beta-N-acetylhexosaminidase (keratan sulfate I, degradation product 41) (MAR07427), EC 3.2.1.52
   H2O + keratan sulfate I, degradation product 41 → (alpha-D-mannosyl)2-beta-D-mannosyl-N-acetylglucosamine + N-acetylglucosamine  (lysosome)
   Genes: HEXB or HEXD or HEXA

44. beta-N-acetylhexosaminidase (keratan sulfate I, degradation product 36) (MAR07423), EC 3.2.1.52
   2 H2O + keratan sulfate I, degradation product 36 → H+ + keratan sulfate I, degradation product 38 + N-acetylglucosamine + sulfate  (lysosome)
   Genes: HEXB or HEXD or HEXA

45. beta-N-acetylhexosaminidase (keratan sulfate I, degradation product 33) (MAR07418), EC 3.2.1.52
   2 H2O + keratan sulfate I, degradation product 33 → H+ + keratan sulfate I, degradation product 35 + N-acetylglucosamine + sulfate  (lysosome)
   Genes: HEXB or HEXD or HEXA

46. beta-N-acetylhexosaminidase (keratan sulfate I, degradation product 30) (MAR07415), EC 3.2.1.52
   2 H2O + keratan sulfate I, degradation product 30 → H+ + keratan sulfate I, degradation product 32 + N-acetylglucosamine + sulfate  (lysosome)
   Genes: HEXB or HEXD or HEXA

47. beta-N-acetylhexosaminidase (keratan sulfate I, degradation product 27) (MAR07411), EC 3.2.1.52
   2 H2O + keratan sulfate I, degradation product 27 → H+ + keratan sulfate I, degradation product 29 + N-acetylglucosamine + sulfate  (lysosome)
   Genes: HEXB or HEXD or HEXA

48. beta-N-acetylhexosaminidase (keratan sulfate I, degradation product 24) (MAR07407), EC 3.2.1.52
   2 H2O + keratan sulfate I, degradation product 24 → H+ + keratan sulfate I, degradation product 26 + N-acetylglucosamine + sulfate  (lysosome)
   Genes: HEXB or HEXD or HEXA

49. beta-N-acetylhexosaminidase (keratan sulfate I, degradation product 21) (MAR07403), EC 3.2.1.52
   2 H2O + keratan sulfate I, degradation product 21 → H+ + keratan sulfate I, degradation product 23 + N-acetylglucosamine + sulfate  (lysosome)
   Genes: HEXB or HEXD or HEXA

50. beta-N-acetylhexosaminidase (keratan sulfate I, degradation product 18) (MAR07398), EC 3.2.1.52
   2 H2O + keratan sulfate I, degradation product 18 → H+ + keratan sulfate I, degradation product 20 + N-acetylglucosamine + sulfate  (lysosome)
   Genes: HEXB or HEXD or HEXA

51. beta-N-acetylhexosaminidase (keratan sulfate I, degradation product 15) (MAR07395), EC 3.2.1.52
   2 H2O + keratan sulfate I, degradation product 15 → H+ + keratan sulfate I, degradation product 17 + N-acetylglucosamine + sulfate  (lysosome)
   Genes: HEXB or HEXD or HEXA

52. beta-N-acetylhexosaminidase (keratan sulfate I, degradation product 12) (MAR07391), EC 3.2.1.52
   2 H2O + keratan sulfate I, degradation product 12 → H+ + keratan sulfate I, degradation product 14 + N-acetylglucosamine + sulfate  (lysosome)
   Genes: HEXB or HEXD or HEXA

53. beta-N-acetylhexosaminidase (keratan sulfate I, degradation product 9) (MAR07387), EC 3.2.1.52
   2 H2O + keratan sulfate I, degradation product 9 → H+ + keratan sulfate I, degradation product 11 + N-acetylglucosamine + sulfate  (lysosome)
   Genes: HEXB or HEXD or HEXA

54. beta-N-acetylhexosaminidase (keratan sulfate I, degradation product 6) (MAR07382), EC 3.2.1.52
   3 H2O + keratan sulfate I, degradation product 6 → H+ + keratan sulfate I, degradation product 8 + 2 N-acetylglucosamine + sulfate  (lysosome)
   Genes: HEXB or HEXD or HEXA

55. N-acetylgalactosamine-6-sulfatase (keratan sulfate II (core 2-linked)) (MAR07455), EC 3.1.6.4, 3.2.1.18, 3.2.1.23, 3.4.16.5
   H2O + keratan sulfate II (core 2-linked) → keratan sulfate II (core 2-linked), degradation product 1 + N-acetylneuraminate  (lysosome)
   Genes: CTSA and GALNS and GLB1 and NEU1

56. N-acetylgalactosamine-6-sulfatase (MAR07456), EC 3.1.6.4, 3.2.1.18, 3.2.1.23, 3.4.16.5
   H2O + keratan sulfate II (core 2-linked), degradation product 1 → H+ + keratan sulfate II (core 2-linked), degradation product 2 + sulfate  (lysosome)
   Genes: CTSA and GALNS and GLB1 and NEU1

57. N-acetylgalactosamine-6-sulfatase (MAR07457), EC 3.1.6.4, 3.2.1.18, 3.2.1.23, 3.4.16.5
   2 H2O + keratan sulfate II (core 2-linked), degradation product 2 → 2 galactose + keratan sulfate II (core 2-linked), degradation product 3  (lysosome)
   Genes: CTSA and GALNS and GLB1 and NEU1

58. glucosamine (N-acetyl)-6-sulfatase (MAR07458), EC 3.1.6.14
   H2O + keratan sulfate II (core 2-linked), degradation product 3 → H+ + keratan sulfate II (core 2-linked), degradation product 4 + sulfate  (lysosome)
   Genes: GNS

59. beta-N-acetylhexosaminidase (keratan sulfate II) (MAR07460), EC 3.2.1.52
   H2O + keratan sulfate II (core 2-linked), degradation product 4 → keratan sulfate II (core 2-linked), degradation product 5 + N-acetylglucosamine  (lysosome)
   Genes: HEXB or HEXD or HEXA

60. N-acetylgalactosamine-6-sulfatase (MAR07461), EC 3.1.6.4, 3.2.1.18, 3.2.1.23, 3.4.16.5
   H2O + keratan sulfate II (core 2-linked), degradation product 5 → galactose + keratan sulfate II (core 2-linked), degradation product 6  (lysosome)
   Genes: CTSA and GALNS and GLB1 and NEU1

61. beta-N-acetylhexosaminidase (keratan sulfate II) (MAR07462), EC 3.2.1.52
   2 H2O + keratan sulfate II (core 2-linked), degradation product 6 → H+ + keratan sulfate II (core 2-linked), degradation product 8 + N-acetylglucosamine + sulfate  (lysosome)
   Genes: HEXB or HEXD or HEXA

62. N-acetylgalactosamine-6-sulfatase (MAR07465), EC 3.1.6.4, 3.2.1.18, 3.2.1.23, 3.4.16.5
   H2O + keratan sulfate II (core 2-linked), degradation product 8 → galactose + keratan sulfate II (core 2-linked), degradation product 9  (lysosome)
   Genes: CTSA and GALNS and GLB1 and NEU1

63. beta-N-acetylhexosaminidase (keratan sulfate II) (MAR07466), EC 3.2.1.52
   H2O + keratan sulfate II (core 2-linked), degradation product 9 → F1alpha + N-acetylglucosamine  (lysosome)
   Genes: HEXB or HEXD or HEXA

64. N-acetylgalactosamine-6-sulfatase (F1alpha) (MAR07467), EC 3.1.6.4, 3.2.1.18, 3.2.1.23, 3.4.16.5
   F1alpha + H2O → core 6 + galactose  (lysosome)
   Genes: CTSA and GALNS and GLB1 and NEU1

65. core 6 hydrolysis (MAR07468)
   core 6 + H2O → N-acetylglucosamine + Tn-antigen  (lysosome)

66. N-Acetylgalactosaminidase, Alpha- (MAR01524), EC 3.2.1.49
   H+ + Tn-antigen + UDP → UDP-N-acetyl-D-galactosamine + Protein-Linked Serine Or Threonine Residue (O-Glycosylation Site)  (lysosome)
   Genes: NAGA
   Evidence: PMID 2174888, 2551294

67. alpha-N-acetylgalactosaminidase (Tn-antigen) (MAR07469), EC 3.2.1.49
   H+ + Tn-antigen + UDP → [protein]-L-serine + UDP-N-acetyl-D-galactosamine  (lysosome)
   Genes: NAGA

68. glucosamine (N-acetyl)-6-sulfatase (MAR07463), EC 3.1.6.14
   H2O + keratan sulfate II (core 2-linked), degradation product 6 → H+ + keratan sulfate II (core 2-linked), degradation product 7 + sulfate  (lysosome)
   Genes: GNS

69. beta-N-acetylhexosaminidase (keratan sulfate II) (MAR07464), EC 3.2.1.52
   H2O + keratan sulfate II (core 2-linked), degradation product 7 → keratan sulfate II (core 2-linked), degradation product 8 + N-acetylglucosamine  (lysosome)
   Genes: HEXB or HEXD or HEXA

70. beta-N-acetylhexosaminidase (keratan sulfate II) (MAR07459), EC 3.2.1.52
   2 H2O + keratan sulfate II (core 2-linked), degradation product 3 → H+ + keratan sulfate II (core 2-linked), degradation product 5 + N-acetylglucosamine + sulfate  (lysosome)
   Genes: HEXB or HEXD or HEXA

71. N-acetylgalactosamine-6-sulfatase (keratan sulfate II (core 4-linked)) (MAR07484), EC 3.1.6.4, 3.2.1.18, 3.2.1.23, 3.4.16.5
   H2O + keratan sulfate II (core 4-linked) → keratan sulfate II (core 4-linked), degradation product 1 + N-acetylneuraminate  (lysosome)
   Genes: CTSA and GALNS and GLB1 and NEU1

72. N-acetylgalactosamine-6-sulfatase (MAR07485), EC 3.1.6.4, 3.2.1.18, 3.2.1.23, 3.4.16.5
   H2O + keratan sulfate II (core 4-linked), degradation product 1 → H+ + keratan sulfate II (core 4-linked), degradation product 2 + sulfate  (lysosome)
   Genes: CTSA and GALNS and GLB1 and NEU1

73. N-acetylgalactosamine-6-sulfatase (MAR07486), EC 3.1.6.4, 3.2.1.18, 3.2.1.23, 3.4.16.5
   2 H2O + keratan sulfate II (core 4-linked), degradation product 2 → 2 galactose + keratan sulfate II (core 4-linked), degradation product 3  (lysosome)
   Genes: CTSA and GALNS and GLB1 and NEU1

74. glucosamine (N-acetyl)-6-sulfatase (MAR07487), EC 3.1.6.14
   H2O + keratan sulfate II (core 4-linked), degradation product 3 → H+ + keratan sulfate II (core 4-linked), degradation product 4 + sulfate  (lysosome)
   Genes: GNS

75. beta-N-acetylhexosaminidase (keratan sulfate II) (MAR07489), EC 3.2.1.52
   2 H2O + keratan sulfate II (core 4-linked), degradation product 4 → keratan sulfate II (core 2-linked), degradation product 5 + 2 N-acetylglucosamine  (lysosome)
   Genes: HEXB or HEXD or HEXA

76. beta-N-acetylhexosaminidase (keratan sulfate II) (MAR07488), EC 3.2.1.52
   3 H2O + keratan sulfate II (core 4-linked), degradation product 3 → H+ + keratan sulfate II (core 2-linked), degradation product 5 + 2 N-acetylglucosamine + sulfate  (lysosome)
   Genes: HEXB or HEXD or HEXA

Genes: NAGA, FUCA2, FUCA1, AGA, ENGASE, CTSA, GALNS, GLB1, NEU1, GNS, HEXB, HEXD, HEXA